Pathway: Microbial metabolism in diverse environments - Staphylococcus nepalensis (part 1 of 2)
KEGG pathway snl01120
Organism: Staphylococcus nepalensis (Prokaryotes > Bacteria > Bacilli > Staphylococcus)
Projected from a reference pathway through KEGG orthologs, so not all of it need apply to this organism.
Class: Pathway map

[Pentose phosphate pathway, oxidative phase, glucose-6P => ribulose-5P (module M00006, complete in this genome)]
(1) beta-D-Glucose 6-phosphate <=> D-Glucono-1,5-lactone 6-phosphate. beta-D-Glucose 6-phosphate + NADP+ <=> D-Glucono-1,5-lactone 6-phosphate + NADPH + H+ (R02736, EC 1.1.1.363, 1.1.1.49). Catalysed by glucose-6-phosphate 1-dehydrogenase: BJD96_06810. Alternatively: beta-D-Glucose 6-phosphate + NAD+ <=> D-Glucono-1,5-lactone 6-phosphate + NADH + H+ (R10907, EC 1.1.1.363). Catalysed by glucose-6-phosphate 1-dehydrogenase: BJD96_06810.
(2) D-Glucono-1,5-lactone 6-phosphate <=> 6-Phospho-D-gluconate. D-Glucono-1,5-lactone 6-phosphate + H2O <=> 6-Phospho-D-gluconate (R02035, EC 3.1.1.31). Catalysed by 6-phosphogluconolactonase: BJD96_04775.
(3) 6-Phospho-D-gluconate <=> D-Ribulose 5-phosphate. 6-Phospho-D-gluconate + NADP+ <=> D-Ribulose 5-phosphate + CO2 + NADPH + H+ (R01528, EC 1.1.1.44). Catalysed by 6-phosphogluconate dehydrogenase: BJD96_06795. Alternatively: 6-Phospho-D-gluconate + NAD+ <=> D-Ribulose 5-phosphate + CO2 + NADH + H+ (R10221, EC 1.1.1.343). Catalysed by 6-phosphogluconate dehydrogenase: BJD96_06795.

[Formaldehyde assimilation, ribulose monophosphate pathway (module M00345, complete in this genome)]
(1) D-Ribulose 5-phosphate + Formaldehyde <=> D-arabino-Hex-3-ulose 6-phosphate (R05338, EC 4.1.2.43). Catalysed by 3-hexulose-6-phosphate synthase: BJD96_12035.
(2) D-arabino-Hex-3-ulose 6-phosphate <=> D-Fructose 6-phosphate (R05339, EC 5.3.1.27). Catalysed by 6-phospho-3-hexuloisomerase: BJD96_12030.
(3) D-Fructose 6-phosphate <=> D-Fructose 1,6-bisphosphate. ATP + D-Fructose 6-phosphate <=> ADP + D-Fructose 1,6-bisphosphate (R00756, EC 2.7.1.11). Catalysed by 6-phosphofructokinase 1: BJD96_05900.
(4) D-Fructose 1,6-bisphosphate <=> D-Glyceraldehyde 3-phosphate. D-Fructose 1,6-bisphosphate <=> Glycerone phosphate + D-Glyceraldehyde 3-phosphate (R01068, EC 4.1.2.13). Catalysed by fructose-bisphosphate aldolase, class I: BJD96_01395; fructose-bisphosphate aldolase, class II: BJD96_04175.

[Assimilatory sulfate reduction, sulfate => H2S (module M00176, complete in this genome)]
(1) Sulfate <=> Adenylyl sulfate. ATP + Sulfate <=> Diphosphate + Adenylyl sulfate (R00529, EC 2.7.7.4). Catalysed by sulfate adenylyltransferase: BJD96_13495.
(2) Adenylyl sulfate <=> 3'-Phosphoadenylyl sulfate. ATP + Adenylyl sulfate <=> ADP + 3'-Phosphoadenylyl sulfate (R00509, EC 2.7.1.25). Catalysed by adenylylsulfate kinase: BJD96_13490.
(3) 3'-Phosphoadenylyl sulfate <=> Sulfite. Thioredoxin + 3'-Phosphoadenylyl sulfate <=> Thioredoxin disulfide + Sulfite + Adenosine 3',5'-bisphosphate (R02021, EC 1.8.4.8). Catalysed by phosphoadenosine phosphosulfate reductase: BJD96_13530.
(4) Sulfite <=> Hydrogen sulfide. Hydrogen sulfide + 3 NADP+ + 3 H2O <=> Sulfite + 3 NADPH + 3 H+ (R00858, EC 1.8.1.2). Catalysed by sulfite reductase (NADPH) flavoprotein alpha-component: BJD96_13525, BJD96_13650; sulfite reductase (NADPH) hemoprotein beta-component: BJD96_13520.

[Phosphate acetyltransferase-acetate kinase pathway, acetyl-CoA => acetate (module M00579, complete in this genome)]
(1) Acetyl-CoA <=> Acetyl phosphate. Acetyl-CoA + Orthophosphate <=> CoA + Acetyl phosphate (R00230, EC 2.3.1.8). Catalysed by phosphate acetyltransferase: BJD96_11940.
(2) Acetyl phosphate <=> Acetate. ATP + Acetate <=> ADP + Acetyl phosphate (R00315, EC 2.7.2.1). Catalysed by acetate kinase: BJD96_05830.

[Pentose phosphate pathway (Pentose phosphate cycle) (module M00004, partly present)]
(1) beta-D-Glucose 6-phosphate <=> D-Glucono-1,5-lactone 6-phosphate. Reaction R02736 (BJD96_06810), as in step 1 of module M00006. Alternatively: Reaction R10907 (BJD96_06810), as in step 1 of module M00006.
(2) D-Glucono-1,5-lactone 6-phosphate <=> 6-Phospho-D-gluconate. Reaction R02035 (BJD96_04775), as in step 2 of module M00006.
(3) 6-Phospho-D-gluconate <=> D-Ribulose 5-phosphate. Reaction R01528 (BJD96_06795), as in step 3 of module M00006. Alternatively: Reaction R10221 (BJD96_06795), as in step 3 of module M00006.
(4) D-Ribulose 5-phosphate <=> D-Xylulose 5-phosphate. Reaction R01529. No gene is listed for this step.
(5) From the product of step 3: D-Ribulose 5-phosphate <=> D-Ribose 5-phosphate. D-Ribose 5-phosphate <=> D-Ribulose 5-phosphate (R01056, EC 5.3.1.6). Catalysed by ribose 5-phosphate isomerase A: BJD96_03170; ribose 5-phosphate isomerase B: BJD96_02950.
(6) D-Ribose 5-phosphate + D-Xylulose 5-phosphate <=> Sedoheptulose 7-phosphate + D-Glyceraldehyde 3-phosphate. Sedoheptulose 7-phosphate + D-Glyceraldehyde 3-phosphate <=> D-Ribose 5-phosphate + D-Xylulose 5-phosphate (R01641, EC 2.2.1.1). Catalysed by transketolase: BJD96_07940.
(7) Sedoheptulose 7-phosphate + D-Glyceraldehyde 3-phosphate <=> D-Erythrose 4-phosphate + D-Fructose 6-phosphate (R08575, EC 2.2.1.2). Catalysed by transaldolase: BJD96_05495.
(8) D-Erythrose 4-phosphate + D-Xylulose 5-phosphate <=> D-Fructose 6-phosphate + D-Glyceraldehyde 3-phosphate. D-Fructose 6-phosphate + D-Glyceraldehyde 3-phosphate <=> D-Erythrose 4-phosphate + D-Xylulose 5-phosphate (R01067, EC 2.2.1.1). Catalysed by transketolase: BJD96_07940.
(9) D-Fructose 6-phosphate <=> alpha-D-Glucose 6-phosphate. alpha-D-Glucose 6-phosphate <=> D-Fructose 6-phosphate (R13199, EC 5.3.1.9). Catalysed by glucose-6-phosphate isomerase: BJD96_10050.
(10) alpha-D-Glucose 6-phosphate <=> beta-D-Glucose 6-phosphate (R02739, EC 5.3.1.9). Catalysed by glucose-6-phosphate isomerase: BJD96_10050.

[Reductive pentose phosphate cycle (Calvin cycle) (module M00165, partly present)]
(1) CO2 + D-Ribulose 1,5-bisphosphate <=> 3-Phospho-D-glycerate. Reaction R00024. No gene is listed for this step.
(2) 3-Phospho-D-glycerate <=> 3-Phospho-D-glyceroyl phosphate. ATP + 3-Phospho-D-glycerate <=> ADP + 3-Phospho-D-glyceroyl phosphate (R01512, EC 2.7.2.3). Catalysed by phosphoglycerate kinase: BJD96_10970.
(3) 3-Phospho-D-glyceroyl phosphate <=> D-Glyceraldehyde 3-phosphate. D-Glyceraldehyde 3-phosphate + Orthophosphate + NAD+ <=> 3-Phospho-D-glyceroyl phosphate + NADH + H+ (R01061, EC 1.2.1.12, 1.2.1.59). Catalysed by glyceraldehyde 3-phosphate dehydrogenase (phosphorylating): BJD96_10975; glyceraldehyde-3-phosphate dehydrogenase (NAD(P)+) (phosphorylating): BJD96_05955. Alternatively: D-Glyceraldehyde 3-phosphate + Orthophosphate + NADP+ <=> 3-Phospho-D-glyceroyl phosphate + NADPH + H+ (R01063, EC 1.2.1.59). Catalysed by glyceraldehyde-3-phosphate dehydrogenase (NAD(P)+) (phosphorylating): BJD96_05955.
(4) D-Glyceraldehyde 3-phosphate <=> Glycerone phosphate (R01015, EC 5.3.1.1). Catalysed by triosephosphate isomerase (TIM): BJD96_10965.
(5) D-Glyceraldehyde 3-phosphate + Glycerone phosphate <=> D-Fructose 1,6-bisphosphate. Reaction R01068 (BJD96_01395, BJD96_04175), as in step 4 of module M00345.
(6) D-Fructose 1,6-bisphosphate <=> D-Fructose 6-phosphate. D-Fructose 1,6-bisphosphate + H2O <=> D-Fructose 6-phosphate + Orthophosphate (R00762, EC 3.1.3.11). Catalysed by fructose-1,6-bisphosphatase III: BJD96_02330.
(7) D-Fructose 6-phosphate + D-Glyceraldehyde 3-phosphate <=> D-Erythrose 4-phosphate + D-Xylulose 5-phosphate. Reaction R01067 (BJD96_07940), as in step 8 of module M00004.
(8) D-Erythrose 4-phosphate + Glycerone phosphate <=> Sedoheptulose 1,7-bisphosphate. Sedoheptulose 1,7-bisphosphate <=> Glycerone phosphate + D-Erythrose 4-phosphate (R01829, EC 4.1.2.13). Catalysed by fructose-bisphosphate aldolase, class I: BJD96_01395; fructose-bisphosphate aldolase, class II: BJD96_04175.
(9) From the product of step 7: D-Erythrose 4-phosphate + D-Fructose 6-phosphate <=> Sedoheptulose 7-phosphate + D-Glyceraldehyde 3-phosphate. Reaction R08575 (BJD96_05495), as in step 7 of module M00004.
(10) From the product of step 8: Sedoheptulose 1,7-bisphosphate <=> Sedoheptulose 7-phosphate. Reaction R01845. No gene is listed for this step.
(11) Sedoheptulose 7-phosphate + D-Glyceraldehyde 3-phosphate <=> D-Ribose 5-phosphate + D-Xylulose 5-phosphate. Reaction R01641 (BJD96_07940), as in step 6 of module M00004.
(12) D-Ribose 5-phosphate <=> D-Ribulose 5-phosphate. Reaction R01056 (BJD96_03170, BJD96_02950), as in step 5 of module M00004.
(13) From the product of step 11: D-Xylulose 5-phosphate <=> D-Ribulose 5-phosphate. Reaction R01529. No gene is listed for this step.
(14) D-Ribulose 5-phosphate <=> D-Ribulose 1,5-bisphosphate. Reaction R01523. No gene is listed for this step.

[Reductive citrate cycle (Arnon-Buchanan cycle) (module M00173, partly present)]
(1) Acetyl-CoA <=> Pyruvate. 2 Reduced ferredoxin + Acetyl-CoA + CO2 + 2 H+ <=> 2 Oxidized ferredoxin + Pyruvate + CoA (R01196, EC 1.2.7.11). Catalysed by 2-oxoglutarate/2-oxoacid ferredoxin oxidoreductase subunit alpha: BJD96_08205.
(2) Pyruvate <=> Phosphoenolpyruvate. Reaction R00199 or R00206. No gene is listed for this step.
(3) Phosphoenolpyruvate <=> Oxaloacetate. Reaction R00345. No gene is listed for this step.
- Alternative to steps 2-3: Pyruvate <=> Oxaloacetate. ATP + Pyruvate + HCO3- <=> ADP + Orthophosphate + Oxaloacetate (R00344, EC 6.4.1.1). Catalysed by pyruvate carboxylase: BJD96_09365.
(4) Oxaloacetate <=> (S)-Malate. (S)-Malate + NAD+ <=> Oxaloacetate + NADH + H+ (R00342, EC 1.1.1.37). Catalysed by malate dehydrogenase: BJD96_11405.
(5) (S)-Malate <=> Fumarate. (S)-Malate <=> Fumarate + H2O (R01082, EC 4.2.1.2). Catalysed by fumarate hydratase, class II: BJD96_05255.
(6) Fumarate <=> Succinate. Quinone + Succinate <=> Hydroquinone + Fumarate (R02164, EC 1.3.5.1). Catalysed by succinate dehydrogenase flavoprotein subunit: BJD96_09230; succinate dehydrogenase iron-sulfur subunit: BJD96_09225; succinate dehydrogenase cytochrome b subunit: BJD96_09235.
(7) Succinate <=> Succinyl-CoA. ATP + Succinate + CoA <=> ADP + Orthophosphate + Succinyl-CoA (R00405, EC 6.2.1.5). Catalysed by succinyl-CoA synthetase alpha subunit: BJD96_08420; succinyl-CoA synthetase beta subunit: BJD96_08425.
(8) Succinyl-CoA <=> 2-Oxoglutarate. 2 Reduced ferredoxin + Succinyl-CoA + CO2 + 2 H+ <=> 2 Oxidized ferredoxin + 2-Oxoglutarate + CoA (R01197, EC 1.2.7.11, 1.2.7.3). Catalysed by 2-oxoglutarate/2-oxoacid ferredoxin oxidoreductase subunit alpha: BJD96_08205.
(9) 2-Oxoglutarate <=> Isocitrate. Isocitrate + NADP+ <=> 2-Oxoglutarate + CO2 + NADPH + H+ (R00267, EC 1.1.1.42). Catalysed by isocitrate dehydrogenase: BJD96_05920.
(10) Isocitrate <=> cis-Aconitate. Isocitrate <=> cis-Aconitate + H2O (R01900, EC 4.2.1.3). Catalysed by aconitate hydratase A / 2-methylisocitrate dehydratase: BJD96_07605.
(11) cis-Aconitate <=> Citrate. Citrate <=> cis-Aconitate + H2O (R01325, EC 4.2.1.3). Catalysed by aconitate hydratase A / 2-methylisocitrate dehydratase: BJD96_07605.
(12) Citrate <=> (3S)-Citryl-CoA. Reaction R01322. No gene is listed for this step.
(13) (3S)-Citryl-CoA <=> Oxaloacetate + Acetyl-CoA. Reaction R00354. No gene is listed for this step.

[Semi-phosphorylative Entner-Doudoroff pathway, gluconate => glycerate-3P (module M00308, partly present)]
(1) D-Gluconic acid <=> 2-Dehydro-3-deoxy-D-gluconate. Reaction R01538. No gene is listed for this step.
(2) 2-Dehydro-3-deoxy-D-gluconate <=> 2-Dehydro-3-deoxy-6-phospho-D-gluconate. ATP + 2-Dehydro-3-deoxy-D-gluconate <=> ADP + 2-Dehydro-3-deoxy-6-phospho-D-gluconate (R01541, EC 2.7.1.45). Catalysed by 2-dehydro-3-deoxygluconokinase: BJD96_12195, BJD96_13590.
(3) 2-Dehydro-3-deoxy-6-phospho-D-gluconate <=> D-Glyceraldehyde 3-phosphate + Pyruvate (R05605, EC 4.1.2.14). Catalysed by 2-dehydro-3-deoxyphosphogluconate aldolase / (4S)-4-hydroxy-2-oxoglutarate aldolase: BJD96_02435, BJD96_12200.
(4) D-Glyceraldehyde 3-phosphate <=> 3-Phospho-D-glyceroyl phosphate. Reaction R01061 (BJD96_10975, BJD96_05955), as in step 3 of module M00165. Alternatively: Reaction R01063 (BJD96_05955), as in step 3 of module M00165.
(5) 3-Phospho-D-glyceroyl phosphate <=> 3-Phospho-D-glycerate. Reaction R01512 (BJD96_10970), as in step 2 of module M00165.

[Methylcitrate cycle (module M00982, partly present)]
(1) Oxaloacetate + Propanoyl-CoA <=> 2-Methylcitrate. 2-Methylcitrate + CoA <=> Propanoyl-CoA + Oxaloacetate + H2O (R00931, EC 2.3.3.5). Catalysed by 2-methylcitrate synthase: BJD96_05915.
(2) 2-Methylcitrate <=> 2-Methyl-trans-aconitate. Reaction R11263. No gene is listed for this step.
(3) 2-Methyl-trans-aconitate <=> (Z)-But-2-ene-1,2,3-tricarboxylate. Reaction R11264. No gene is listed for this step.
(4) (Z)-But-2-ene-1,2,3-tricarboxylate <=> (2S,3R)-3-Hydroxybutane-1,2,3-tricarboxylate. (2S,3R)-3-Hydroxybutane-1,2,3-tricarboxylate <=> (Z)-But-2-ene-1,2,3-tricarboxylate + H2O (R04425, EC 4.2.1.99). Catalysed by aconitate hydratase A / 2-methylisocitrate dehydratase: BJD96_07605.
(5) (2S,3R)-3-Hydroxybutane-1,2,3-tricarboxylate <=> Succinate. Reaction R00409. No gene is listed for this step.
(6) Succinate <=> Fumarate. Reaction R02164 (BJD96_09230, BJD96_09225, BJD96_09235), as in step 6 of module M00173.
(7) Fumarate <=> (S)-Malate. Reaction R01082 (BJD96_05255), as in step 5 of module M00173.
(8) (S)-Malate <=> Oxaloacetate. Reaction R00342 (BJD96_11405), as in step 4 of module M00173. Alternatively: (S)-Malate + Quinone <=> Oxaloacetate + Hydroquinone (R00361, EC 1.1.5.4). Catalysed by malate dehydrogenase (quinone): BJD96_00905, BJD96_03015.

[Assimilatory nitrate reduction, nitrate => ammonia (module M00531, partly present)]
(1) Nitrate <=> Nitrite. Nitrite + Acceptor + H2O <=> Nitrate + Reduced acceptor (R00798, EC 1.7.99.-). Catalysed by nitrate reductase / nitrite oxidoreductase, alpha subunit: BJD96_02810; nitrate reductase / nitrite oxidoreductase, beta subunit: BJD96_02815; nitrate reductase gamma subunit: BJD96_02825.
(2) Nitrite <=> Ammonia. Ammonia + 3 NAD+ + 2 H2O <=> Nitrite + 3 NADH + 3 H+ (R00787, EC 1.7.1.4). Catalysed by nitrite reductase [NAD(P)H] small subunit: BJD96_02800; nitrite reductase [NAD(P)H] large subunit: BJD96_02795. Alternatively: Ammonia + 3 NADP+ + 2 H2O <=> Nitrite + 3 NADPH + 3 H+ (R00789, EC 1.7.1.4). Catalysed by nitrite reductase [NAD(P)H] small subunit: BJD96_02800; nitrite reductase [NAD(P)H] large subunit: BJD96_02795.

[Further reactions]
- Acetyl-CoA <=> Malonyl-CoA. ATP + Acetyl-CoA + HCO3- <=> ADP + Orthophosphate + Malonyl-CoA (R00742, EC 6.4.1.2). Catalysed by acetyl-CoA carboxylase, biotin carboxylase subunit: BJD96_06340, BJD96_06715; acetyl-CoA carboxylase carboxyl transferase subunit alpha: BJD96_05895; acetyl-CoA carboxylase carboxyl transferase subunit beta: BJD96_05890; acetyl-CoA carboxylase biotin carboxyl carrier protein: BJD96_06335, BJD96_06710.
- Propenoyl-CoA <=> Propanoyl-CoA. Propanoyl-CoA + NADP+ <=> Propenoyl-CoA + NADPH + H+ (R00919, EC 1.3.1.-). Catalysed by acrylyl-CoA reductase (NADPH): BJD96_02985.
- (S)-3-Hydroxybutanoyl-CoA <=> Acetoacetyl-CoA. (S)-3-Hydroxybutanoyl-CoA + NAD+ <=> Acetoacetyl-CoA + NADH + H+ (R01975, EC 1.1.1.35). Catalysed by 3-hydroxyacyl-CoA dehydrogenase: BJD96_13675.
- Acetoacetyl-CoA <=> Acetyl-CoA. 2 Acetyl-CoA <=> CoA + Acetoacetyl-CoA (R00238, EC 2.3.1.16, 2.3.1.9). Catalysed by acetyl-CoA C-acetyltransferase: BJD96_02060, BJD96_12020; acetyl-CoA acyltransferase: BJD96_13670.
- Catechol <=> 2-Hydroxymuconate semialdehyde. Catechol + Oxygen <=> 2-Hydroxymuconate semialdehyde (R00816, EC 1.13.11.2). Catalysed by catechol 2,3-dioxygenase: BJD96_02275, BJD96_09070.
- 2-Hydroxymuconate <=> gamma-Oxalocrotonate (R03966, EC 5.3.2.6). Catalysed by 4-oxalocrotonate tautomerase: BJD96_07520.
- 4-Methylcatechol <=> 2-Hydroxy-5-methyl-cis,cis-muconic semialdehyde. 4-Methylcatechol + Oxygen <=> 2-Hydroxy-5-methyl-cis,cis-muconic semialdehyde (R05295, EC 1.13.11.2). Catalysed by catechol 2,3-dioxygenase: BJD96_02275, BJD96_09070.
- 2-Hydroxy-5-methyl-cis,cis-muconate <=> 2-Oxo-5-methyl-cis-muconate (R05389, EC 5.3.2.6). Catalysed by 4-oxalocrotonate tautomerase: BJD96_07520.
- Oxaloacetate + Acetyl-CoA <=> Citrate. Citrate + CoA <=> Acetyl-CoA + H2O + Oxaloacetate (R00351, EC 2.3.3.5). Catalysed by 2-methylcitrate synthase: BJD96_05915.
- Isocitrate <=> Oxalosuccinate. Isocitrate + NADP+ <=> Oxalosuccinate + NADPH + H+ (R01899, EC 1.1.1.42). Catalysed by isocitrate dehydrogenase: BJD96_05920.
- Oxalosuccinate <=> 2-Oxoglutarate. Oxalosuccinate <=> 2-Oxoglutarate + CO2 (R00268, EC 1.1.1.42). Catalysed by isocitrate dehydrogenase: BJD96_05920.
- 2-Oxoglutarate <=> L-Glutamate. L-Glutamate + NADP+ + H2O <=> 2-Oxoglutarate + Ammonia + NADPH + H+ (R00248, EC 1.4.1.13). Catalysed by glutamate synthase (NADPH) large chain: BJD96_12780; glutamate synthase (NADPH) small chain: BJD96_12775.
- 5-Aminopentanoate <=> 5-Oxopentanoate. 5-Aminopentanoate + 2-Oxoglutarate <=> 5-Oxopentanoate + L-Glutamate (R02274, EC 2.6.1.48). Catalysed by 4-aminobutyrate aminotransferase / (S)-3-amino-2-methylpropionate transaminase / 5-aminovalerate transaminase: BJD96_01370.
- 5-Oxopentanoate <=> Glutarate. 5-Oxopentanoate + NAD+ + H2O <=> Glutarate + NADH + H+ (R02401, EC 1.2.1.20). Catalysed by succinate-semialdehyde dehydrogenase / glutarate-semialdehyde dehydrogenase: gabD (BJD96_01375).
- Glutaryl-CoA <=> Crotonoyl-CoA. Glutaryl-CoA + Electron-transferring flavoprotein <=> Crotonoyl-CoA + Reduced electron-transferring flavoprotein + CO2 (R02488, EC 1.3.8.6). Catalysed by glutaryl-CoA dehydrogenase: BJD96_13680.
- Glycine <=> L-Serine. 5,10-Methylenetetrahydrofolate + Glycine + H2O <=> Tetrahydrofolate + L-Serine (R00945, EC 2.1.2.1). Catalysed by glycine hydroxymethyltransferase: BJD96_04235.
- Hydroxypyruvate <=> D-Glycerate. D-Glycerate + NAD+ <=> Hydroxypyruvate + NADH + H+ (R01388, EC 1.1.1.26). Catalysed by glyoxylate reductase: BJD96_10210.
- D-Glycerate <=> 2-Phospho-D-glycerate. D-Glycerate + ATP <=> 2-Phospho-D-glycerate + ADP (R08572, EC 2.7.1.165). Catalysed by glycerate 2-kinase: BJD96_01315, BJD96_11150.
- 2-Phospho-D-glycerate <=> Phosphoenolpyruvate. 2-Phospho-D-glycerate <=> Phosphoenolpyruvate + H2O (R00658, EC 4.2.1.11). Catalysed by enolase 1/2/3: BJD96_10955.
- 3-Oxoadipyl-CoA <=> Succinyl-CoA. Succinyl-CoA + Acetyl-CoA <=> CoA + 3-Oxoadipyl-CoA (R00829, EC 2.3.1.16). Catalysed by acetyl-CoA acyltransferase: BJD96_13670.
- Acetate <=> Acetyl-CoA. ATP + Acetate + CoA <=> AMP + Diphosphate + Acetyl-CoA (R00235, EC 6.2.1.1). Catalysed by acetyl-CoA synthetase: BJD96_05715, BJD96_13280.
- Formate + Tetrahydrofolate <=> 10-Formyltetrahydrofolate. Tetrahydrofolate + Formate + ATP <=> ADP + Orthophosphate + 10-Formyltetrahydrofolate (R00943, EC 6.3.4.3). Catalysed by formate--tetrahydrofolate ligase: BJD96_05720.
- 10-Formyltetrahydrofolate <=> 5,10-Methenyltetrahydrofolate. 5,10-Methenyltetrahydrofolate + H2O <=> 10-Formyltetrahydrofolate + H+ (R01655, EC 3.5.4.9). Catalysed by methylenetetrahydrofolate dehydrogenase (NADP+) / methenyltetrahydrofolate cyclohydrolase: BJD96_09605.
- 5,10-Methenyltetrahydrofolate <=> 5,10-Methylenetetrahydrofolate. 5,10-Methylenetetrahydrofolate + NADP+ <=> 5,10-Methenyltetrahydrofolate + NADPH (R01220, EC 1.5.1.5). Catalysed by methylenetetrahydrofolate dehydrogenase (NADP+) / methenyltetrahydrofolate cyclohydrolase: BJD96_09605.
- 5,10-Methylenetetrahydrofolate <=> 5-Methyltetrahydrofolate. 5-Methyltetrahydrofolate + NAD+ <=> 5,10-Methylenetetrahydrofolate + NADH + H+ (R07168, EC 1.5.1.54). Catalysed by methionine synthase / methylenetetrahydrofolate reductase (NADH): BJD96_13635.
- (2R)-3-Sulfolactate <=> 3-Sulfopyruvate. (2R)-3-Sulfolactate + NAD+ <=> 3-Sulfopyruvate + NADH + H+ (R07136, EC 1.1.1.37). Catalysed by malate dehydrogenase: BJD96_11405.
- L-Aspartate <=> 4-Phospho-L-aspartate. ATP + L-Aspartate <=> ADP + 4-Phospho-L-aspartate (R00480, EC 2.7.2.4). Catalysed by aspartate kinase: BJD96_07325, BJD96_08035.
- 4-Phospho-L-aspartate <=> L-Aspartate 4-semialdehyde. L-Aspartate 4-semialdehyde + Orthophosphate + NADP+ <=> 4-Phospho-L-aspartate + NADPH + H+ (R02291, EC 1.2.1.11). Catalysed by aspartate-semialdehyde dehydrogenase: BJD96_07320.
- Ascorbate <=> L-Ascorbate 6-phosphate. Protein N(pi)-phospho-L-histidine + Ascorbate <=> Protein histidine + L-Ascorbate 6-phosphate (R07671, EC 2.7.1.194). Catalysed by ascorbate PTS system EIIA or EIIAB component: BJD96_01640; ascorbate PTS system EIIB component: BJD96_01645; ascorbate PTS system EIIC component: BJD96_01650.
- L-Ribulose 5-phosphate <=> D-Xylulose 5-phosphate (R05850, EC 5.1.3.4). Catalysed by L-ribulose-5-phosphate 4-epimerase: araD (BJD96_01030).
- D-Galacturonate <=> D-Tagaturonate (R01983, EC 5.3.1.12). Catalysed by glucuronate isomerase: BJD96_02445, BJD96_12175.
- Oxaloacetate <=> Phosphoenolpyruvate. ATP + Oxaloacetate <=> ADP + Phosphoenolpyruvate + CO2 (R00341, EC 4.1.1.49). Catalysed by phosphoenolpyruvate carboxykinase (ATP): BJD96_05460.
- Nitrate <=> Nitrite. Nitrate + Hydroquinone <=> Nitrite + Quinone + H2O (R09497, EC 1.7.5.1). Catalysed by nitrate reductase / nitrite oxidoreductase, alpha subunit: BJD96_02810; nitrate reductase / nitrite oxidoreductase, beta subunit: BJD96_02815; nitrate reductase gamma subunit: BJD96_02825.
- Acetaldehyde <=> Acetate. Acetaldehyde + NAD+ + H2O <=> Acetate + NADH + H+ (R00710, EC 1.2.1.3). Catalysed by aldehyde dehydrogenase (NAD+): BJD96_00475, BJD96_04190, BJD96_07405, BJD96_13970.
- Glycolaldehyde <=> Glycolate. Glycolaldehyde + NAD+ + H2O <=> Glycolate + NADH + H+ (R01333, EC 1.2.1.21). Catalysed by lactaldehyde dehydrogenase / glycolaldehyde dehydrogenase: BJD96_00415, BJD96_02300.
